One subsystem of output_orthofinder_from_HS (PaulineGHG/aucomana), a genome-scale metabolic model of an organism or community that the file does not name: 3 reactions and 4 genes.

reaction | equation | compartment | EC | gene rule | PMID
1-deoxy-D-xylulose-5-phosphate synthase | H+ + pyruvate + D-glyceraldehyde 3-phosphate => 1-deoxy-D-xylulose 5-phosphate + CO2 | cytosol | - | EC042_0458 | -
cysteine desulfurase | an [L-cysteine desulfurase]-S-sulfanyl-L-cysteine + a [ThiI sulfur-carrier protein]-L-cysteine => an [L-cysteine desulfurase]-L-cysteine + a [ThiI sulfur-carrier protein]-S-sulfanyl-L-cysteine | cytosol | - | (EC042_1847) or (EC042_3009) or (EC042_2734) | -
cysteine desulfurase | L-cysteine + an [L-cysteine desulfurase]-L-cysteine => L-alanine + an [L-cysteine desulfurase]-S-sulfanyl-L-cysteine | cytosol | - | (EC042_1847) or (EC042_3009) or (EC042_2734) | -

Genes: EC042_0458, EC042_1847, EC042_3009, EC042_2734

Subsystem: thiazole component of thiamine diphosphate biosynthesis I